Peptidoglycan biosynthesis in Deferribacter desulfuricans (strain DSM 14783 / JCM 11476 / NBRC 101012 / SSM1)
Subsystem of Path2Models BMID000000142019, a genome-scale metabolic model of Deferribacter desulfuricans (strain DSM 14783 / JCM 11476 / NBRC 101012 / SSM1). It holds 14 reactions and 20 genes.
The model assigns no subsystems; reactions are grouped by the KEGG pathway of their KEGG reaction, so a group may be only a fragment of its pathway. Arrows are two-way because the pipeline did not curate directions.

reaction | equation | compartment | EC | gene rule | PMID
MNXR5251_i: UDP-N-acetylmuramoyl-L-alanyl-D-glutamyl-meso-2,6-diaminoheptanedioate:D-alanyl-D-alanine ligase(ADP-forming) | H(+) + UDP-N-acetylmuramoyl-L-alanyl-D-glutamyl-6-carboxy-L-lysyl-D-alanyl-D-alanine + ADP + phosphate <=> UDP-N-acetylmuramoyl-L-alanyl-D-gamma-glutamyl-meso-2,6-diaminoheptanedioate(4-) + ATP + D-alanyl-D-alanine | intracellular | 6.3.2.10, 6.3.2.15 | DEFDS_0592 or MetaCyc_GJ90_578_MONOMER | -
MNXR614_i: D-alanine:D-alanine ligase (ADP-forming) | H(+) + D-alanyl-D-alanine + ADP + phosphate <=> 2 D-alanine zwitterion + ATP | intracellular | 6.3.2.4 | DEFDS_0598 or MetaCyc_GJ90_584_MONOMER | -
MNXR56012_i: UDP-N-acetylmuramoyl-L-alanyl-D-glutamyl-L-lysine:alanyl-D-alanine ligase (ADP-forming) | H(+) + ADP + UDP-N-acetyl-alpha-D-muramoyl-L-alanyl-gamma-D-glutamyl-L-lysyl-D-alanyl-D-alanine + phosphate <=> ATP + D-alanyl-D-alanine + UDP-N-acetylmuramoyl-L-alanyl-D-gamma-glutamyl-L-lysine(3-) | intracellular | 6.3.2.10 | DEFDS_0592 | -
MNXR5186_i: UDP-N-acetylmuramoyl-L-alanyl-D-glutamate:(L)-meso-2,6-diaminoheptanedioate gamma-ligase (ADP-forming) | H(+) + UDP-N-acetylmuramoyl-L-alanyl-D-gamma-glutamyl-meso-2,6-diaminoheptanedioate(4-) + ADP + phosphate <=> ATP + meso-2,6-diaminopimelic acid dizwitterion + UDP-N-acetylmuramoyl-L-alanyl-D-glutamate(4-) | intracellular | 6.3.2.13 | DEFDS_0591 or MetaCyc_GJ90_577_MONOMER | -
MNXR5205_i: UDP-N-acetylmuramoyl-L-alanine:D-glutamate ligase(ADP-forming) | H(+) + ADP + phosphate + UDP-N-acetylmuramoyl-L-alanyl-D-glutamate(4-) <=> UDP-N-acetylmuramoyl-L-alaninate(3-) + ATP + D-glutamate | intracellular | 6.3.2.9 | DEFDS_0594 or MetaCyc_GJ90_580_MONOMER | -
MNXR55986_i: UDP-N-acetylmuramate:L-alanine ligase (ADP-forming) | H(+) + UDP-N-acetylmuramoyl-L-alaninate(3-) + ADP + phosphate <=> ATP + L-alanine zwitterion + UDP-N-acetyl-alpha-D-muramate | intracellular | 6.3.2.8 | DEFDS_0597 or MetaCyc_GJ90_583_MONOMER | -
MNXR56251_i: UDP-N-acetylmuramate:NADP+ oxidoreductase | H(+) + NADH(2-) + UDP-N-acetyl-3-O-(1-carboxylatovinyl)-alpha-D-glucosamine <=> UDP-N-acetyl-alpha-D-muramate + NAD(+) | intracellular | 1.1.1.158 | DEFDS_0475 | -
MNXR55988_i: UDP-N-acetylmuramate:NADP+ oxidoreductase | H(+) + UDP-N-acetyl-3-O-(1-carboxylatovinyl)-alpha-D-glucosamine + NADPH <=> NADP(+) + UDP-N-acetyl-alpha-D-muramate | intracellular | 1.1.1.158 | DEFDS_0475 or MetaCyc_GJ90_471_MONOMER | -
MNXR56541_i: undecaprenyl-diphosphate phosphohydrolase | H2O + Undecaprenyl diphosphate <=> H(+) + ditrans,octacis-undecaprenyl phosphate + phosphate | intracellular | 3.6.1.27 | DEFDS_0409 or MetaCyc_GJ90_405_MONOMER | -
MNXR59903_i: UDPMurAc(oyl-L-Ala-D-gamma-Glu-L-Lys-D-Ala-D-Ala):undecaprenyl-phosphate phospho-N-acetylmuramoyl-pentapeptide-transferase | undecaprenyldiphosphonato-N-acetylmuramoyl-L-alanyl-D-gamma-glutamyl-L-lysyl-D-alanyl-D-alanine + UMP(2-) <=> UDP-N-acetyl-alpha-D-muramoyl-L-alanyl-gamma-D-glutamyl-L-lysyl-D-alanyl-D-alanine + ditrans,octacis-undecaprenyl phosphate | intracellular | 2.7.8.13 | DEFDS_0593 | -
MNXR36199_i: UDP-N-acetylmuramoyl-L-alanyl-gamma-D-glutamyl-meso-2,6-diaminopimeloyl-D-alanyl-D-alanine:undecaprenyl-phosphate phospho-N-acetylmuramoyl-pentapeptide-transferase | UDP-N-acetylmuramoyl-L-alanyl-D-glutamyl-6-carboxy-L-lysyl-D-alanyl-D-alanine + ditrans,octacis-undecaprenyl phosphate <=> N-acetylmuramoyl-L-alanyl-D-glutamyl-meso-2,6-diaminopimelyl-D-alanyl-D-alanine-diphosphoundecaprenol + UMP(2-) | intracellular | 2.7.8.13 | DEFDS_0593 or MetaCyc_GJ90_579_MONOMER | -
MNXR55985_i: UDP-N-acetyl-D-glucosamine:undecaprenyl-diphospho-N-acetylmuramoyl-L-alanyl-gamma-D-glutamyl-meso-2,6-diaminopimeloyl-D-alanyl-D-alanine 4-beta-N-acetylglucosaminlytransferase | H(+) + N-acetylmuramoyl-L-alanyl-D-glutamyl-meso-2,6-diaminopimelyl-D-alanyl-D-alanine-diphosphoundecaprenyl-N-acetylglucosamine + UDP <=> N-acetylmuramoyl-L-alanyl-D-glutamyl-meso-2,6-diaminopimelyl-D-alanyl-D-alanine-diphosphoundecaprenol + UDP-N-acetyl-alpha-D-glucosamine(2-) | intracellular | 2.4.1.227 | DEFDS_0596 or MetaCyc_GJ90_582_MONOMER | -
MNXR55980_i: Phosphoenolpyruvate:UDP-N-acetyl-D-glucosamine 1-carboxyvinyl-transferase | UDP-N-acetyl-alpha-D-glucosamine(2-) + phosphoenolpyruvate <=> UDP-N-acetyl-3-O-(1-carboxylatovinyl)-alpha-D-glucosamine + phosphate | intracellular | 2.5.1.7 | DEFDS_0102 or MetaCyc_GJ90_104_MONOMER | -
MNXR55984_i: UDP-N-acetyl-D-glucosamine:N-acetyl-alpha-D-muramyl(oyl-L-Ala-gamma-D-Glu-L-Lys-D-Ala-D-Ala)-diphosphoundecaprenol 4-beta-N-acetylglucosaminlytransferase | H(+) + undecaprenyldiphosphonato-N-acetyl-(N-acetylglucosaminyl)muramoyl-L-alanyl-gamma-D-glutamyl-L-lysyl-D-alanyl-D-alanine + UDP <=> undecaprenyldiphosphonato-N-acetylmuramoyl-L-alanyl-D-gamma-glutamyl-L-lysyl-D-alanyl-D-alanine + UDP-N-acetyl-alpha-D-glucosamine(2-) | intracellular | 2.4.1.227 | DEFDS_0596 or MetaCyc_GJ90_582_MONOMER | -